One subsystem of AGORA2 Staphylococcus aureus 16K, a genome-scale metabolic model of Staphylococcus aureus 16K, version 2.01: 189 reactions and 146 genes (part 1 of 2).

- 2-Oxobutanoate [extracellular space] + H+ [extracellular space] ⇌ 2-Oxobutanoate [cytosol] + H+ [cytosol]. 2-Oxobutanoate transport via proton symport, reversible, no gene assigned.
- Acetaldehyde [extracellular space] ⇌ Acetaldehyde [cytosol]. Acetaldehyde Reversible Transport, no gene assigned.
- N-acetyl-D-glucosamine [extracellular space] + Phosphoenolpyruvate [cytosol] → N-acetyl-D-glucosamine 6-phosphate(2-) [cytosol] + Pyruvate [cytosol]. N-Acetyl-D-glucosamine transport via PEP:Pyr PTS (EC 2.7.1.69), encoded by (EOQ_RS01075 or EOQ_RS07905) and (EOQ_RS01075 or EOQ_RS07905) and EOQ_RS10410 and unknown gene.
- N-acetylneuraminate [extracellular space] + ATP [cytosol] + H2O [cytosol] → N-acetylneuraminate [cytosol] + ADP [cytosol] + H+ [cytosol] + phosphate [cytosol]. N-acetylneuraminic acid uptake via ABC transporter, no gene assigned.
- (R)-Acetoin [extracellular space] ⇌ (R)-Acetoin [cytosol]. R acetoin diffusion, no gene assigned.
- Acetate [extracellular space] ⇌ Acetate [cytosol]. acetate transporter, no gene assigned.
- Adenosine [extracellular space] + H+ [extracellular space] ⇌ Adenosine [cytosol] + H+ [cytosol]. Adenosine Transport Cnt3, encoded by EOQ_RS10905.
- 2-Oxoglutarate [extracellular space] + H+ [extracellular space] ⇌ 2-Oxoglutarate [cytosol] + H+ [cytosol]. 2-oxoglutarate reversible transport via symport, encoded by EOQ_RS04535.
- L-alanyl-L-aspartate [extracellular space] + ATP [cytosol] + H2O [cytosol] → ADP [cytosol] + L-alanyl-L-aspartate [cytosol] + H+ [cytosol] + phosphate [cytosol]. L-alanyl-L-aspartate transport via ABC system, encoded by (EOQ_RS08980 or EOQ_RS08960) or (EOQ_RS08950 or EOQ_RS08990) or (EOQ_RS08965 or EOQ_RS08985) or EOQ_RS11540 or (EOQ_RS08970 or EOQ_RS02130 or EOQ_RS08975).
- L-alanyl-L-glutamine [extracellular space] + ATP [cytosol] + H2O [cytosol] → ADP [cytosol] + L-alanyl-L-glutamine [cytosol] + H+ [cytosol] + phosphate [cytosol]. L-alanyl-L-glutamine transport via ABC system, encoded by (EOQ_RS08960 or EOQ_RS08980) or (EOQ_RS08990 or EOQ_RS08950) or (EOQ_RS08985 or EOQ_RS08965) or EOQ_RS11540 or (EOQ_RS08970 or EOQ_RS02130 or EOQ_RS08975).
- L-alanyl-L-glutamate [extracellular space] + ATP [cytosol] + H2O [cytosol] → ADP [cytosol] + L-alanyl-L-glutamate [cytosol] + H+ [cytosol] + phosphate [cytosol]. L-alanyl-L-glutamate transport via ABC system, encoded by (EOQ_RS08960 or EOQ_RS08980) or (EOQ_RS08990 or EOQ_RS08950) or (EOQ_RS08985 or EOQ_RS08965) or EOQ_RS11540 or (EOQ_RS08975 or EOQ_RS02130 or EOQ_RS08970).
- L-alanylglycine [extracellular space] + ATP [cytosol] + H2O [cytosol] → ADP [cytosol] + L-alanylglycine [cytosol] + H+ [cytosol] + phosphate [cytosol]. L-alanylglycine transport via ABC system, encoded by (EOQ_RS08960 or EOQ_RS08980) or (EOQ_RS08950 or EOQ_RS08990) or (EOQ_RS08965 or EOQ_RS08985) or EOQ_RS11540 or (EOQ_RS02130 or EOQ_RS08975 or EOQ_RS08970).
- L-alanyl-L-histidine [extracellular space] + ATP [cytosol] + H2O [cytosol] → ADP [cytosol] + L-alanyl-L-histidine [cytosol] + H+ [cytosol] + phosphate [cytosol]. L-alanyl-L-histidine transport via ABC system, encoded by (EOQ_RS08980 or EOQ_RS08960) or (EOQ_RS08990 or EOQ_RS08950) or (EOQ_RS08965 or EOQ_RS08985) or EOQ_RS11540 or (EOQ_RS08970 or EOQ_RS02130 or EOQ_RS08975).
- L-alanyl-L-leucine [extracellular space] + ATP [cytosol] + H2O [cytosol] → ADP [cytosol] + L-alanyl-L-leucine [cytosol] + H+ [cytosol] + phosphate [cytosol]. L-alanyl-L-leucine transport via ABC system, encoded by (EOQ_RS08980 or EOQ_RS08960) or (EOQ_RS08990 or EOQ_RS08950) or (EOQ_RS08985 or EOQ_RS08965) or EOQ_RS11540 or (EOQ_RS08970 or EOQ_RS02130 or EOQ_RS08975).
- L-alanine [extracellular space] ⇌ L-alanine [cytosol]. Transport of Alanine via Pat4, encoded by 908247.3.1700.peg or 908247.3.2099.peg.
- L-alanyl-L-threonine [extracellular space] + ATP [cytosol] + H2O [cytosol] → ADP [cytosol] + L-alanyl-L-threonine [cytosol] + H+ [cytosol] + phosphate [cytosol]. L-alanyl-L-threonine transport via ABC system, encoded by (EOQ_RS08960 or EOQ_RS08980) or (EOQ_RS08990 or EOQ_RS08950) or (EOQ_RS08985 or EOQ_RS08965) or EOQ_RS11540 or (EOQ_RS02130 or EOQ_RS08975 or EOQ_RS08970).
- L-alanine [extracellular space] + H+ [extracellular space] → L-alanine [cytosol] + H+ [cytosol]. L-alanine transport in via proton symport, encoded by EOQ_RS08475.
- L-alanine [extracellular space] + Sodium [extracellular space] → L-alanine [cytosol] + Sodium [cytosol]. Alanine-Sodium Symporter, encoded by EOQ_RS08865.
- Arbutin [extracellular space] + Phosphoenolpyruvate [cytosol] → Arbutin 6-phosphate [cytosol] + Pyruvate [cytosol]. arbutin transport via PEP:Pyr PTS, encoded by unknown gene and EOQ_RS10410 and unknown genes.
- L-arabinose [extracellular space] + ATP [cytosol] + H2O [cytosol] → ADP [cytosol] + L-arabinose [cytosol] + H+ [cytosol] + phosphate [cytosol]. L-arabinose transport via ABC system (EC 3.6.3.17), encoded by EOQ_RS01995.
- L-arginine [extracellular space] + ATP [cytosol] + H2O [cytosol] → ADP [cytosol] + L-arginine [cytosol] + H+ [cytosol] + phosphate [cytosol]. L-arginine transport via ABC system (EC 3.6.3.21), encoded by 908247.3.2545_30.peg.
- L-arginine [extracellular space] + Ornithine [cytosol] ⇌ L-arginine [cytosol] + Ornithine [extracellular space]. Y+Lat2 Utilized Transport, encoded by 908247.3.142.peg or 908247.3.1498.peg.
- Arsenobetaine [extracellular space] + ATP [cytosol] + H2O [cytosol] → ADP [cytosol] + Arsenobetaine [cytosol] + H+ [cytosol] + phosphate [cytosol]. arsenobetaine transport in via ABC system, encoded by unknown gene and EOQ_RS03095 and unknown gene.
- Arsenobetaine [extracellular space] + H+ [extracellular space] ⇌ Arsenobetaine [cytosol] + H+ [cytosol]. arsenobetaine transport in via proton symport, encoded by EOQ_RS00090 or EOQ_RS08515.
- arsenite [extracellular space] ⇌ arsenite [cytosol]. arsenite transport via diffusion, encoded by EOQ_RS14140.
- arsenate [extracellular space] ⇌ arsenate [cytosol]. Arsenate transport via permease, encoded by EOQ_RS14140.
- L-aspartate [extracellular space] + H+ [extracellular space] ⇌ L-aspartate [cytosol] + H+ [cytosol]. L-aspartate reversible transport via proton symport, encoded by EOQ_RS11055.
- ATP [cytosol] + Biotin [extracellular space] + H2O [cytosol] → ADP [cytosol] + Biotin [cytosol] + H+ [cytosol] + phosphate [cytosol]. Biotin transport via ABC system, encoded by 908247.3.1206_16.peg.
- Benzamide [extracellular space] + H+ [extracellular space] ⇌ Benzamide [cytosol] + H+ [cytosol]. Benzamide transport via proton symport, no gene assigned.
- benzoate [cytosol] → benzoate [extracellular space]. beta-glucuronidase reaction product export Benzoate, no gene assigned.
- calcium(2+) [extracellular space] + H+ [cytosol] → calcium(2+) [cytosol] + H+ [extracellular space]. Calcium transport via proton antiport, irreversible, no gene assigned.
- ATP [cytosol] + Cadmium [cytosol] + H2O [cytosol] → ADP [cytosol] + Cadmium [extracellular space] + H+ [cytosol] + phosphate [cytosol]. cadmium transport out via ABC system (EC 3.6.3.3, 3.6.3.46), encoded by EOQ_RS12020.
- ATP [cytosol] + L-cysteinylglycine [extracellular space] + H2O [cytosol] → ADP [cytosol] + L-cysteinylglycine [cytosol] + H+ [cytosol] + phosphate [cytosol]. L-cysteinylglycine transport via ABC system, encoded by (EOQ_RS08960 or EOQ_RS08980) or (EOQ_RS08950 or EOQ_RS08990) or (EOQ_RS08985 or EOQ_RS08965) or EOQ_RS11540 or (EOQ_RS02130 or EOQ_RS08975 or EOQ_RS08970).
- ATP [cytosol] + Choline [extracellular space] + H2O [cytosol] → ADP [cytosol] + Choline [cytosol] + H+ [cytosol] + phosphate [cytosol]. choline transport via ABC system, encoded by (EOQ_RS11420 and EOQ_RS11425 and EOQ_RS11430 and EOQ_RS11435) or EOQ_RS03100.
- Choline [extracellular space] + H+ [extracellular space] ⇌ Choline [cytosol] + H+ [cytosol]. choline transport via proton symport, reversible, encoded by EOQ_RS12415.
- ATP [cytosol] + Choline sulfate [extracellular space] + H2O [cytosol] → ADP [cytosol] + Choline sulfate [cytosol] + H+ [cytosol] + phosphate [cytosol]. Choline ABC transport, encoded by EOQ_RS11425 and EOQ_RS11430 and EOQ_RS11435 and EOQ_RS11420.
- CO2 [extracellular space] ⇌ CO2 [cytosol]. CO2 Transporter via Diffusion, no gene assigned.
- Co2+ [cytosol] ⇌ Co2+ [extracellular space]. cobalt transport in/out via permease (no H+), encoded by EOQ_RS11025 or EOQ_RS12955.
- ATP [cytosol] + L-Carnitine [extracellular space] + H2O [cytosol] → ADP [cytosol] + L-Carnitine [cytosol] + H+ [cytosol] + phosphate [cytosol]. L-carnitine transport via ABC system, encoded by EOQ_RS11420 and EOQ_RS11425 and EOQ_RS11430 and EOQ_RS11435.
- ATP [cytosol] + crotonobetaine [extracellular space] + H2O [cytosol] → ADP [cytosol] + crotonobetaine [cytosol] + H+ [cytosol] + phosphate [cytosol]. Crotono-betaine ABC transport, encoded by unknown gene and EOQ_RS03095 and unknown gene.
- ATP [cytosol] + L-cysteine [extracellular space] + H2O [cytosol] → ADP [cytosol] + L-cysteine [cytosol] + H+ [cytosol] + phosphate [cytosol]. L-cysteine transport via ABC system (EC 3.6.3.21), encoded by EOQ_RS11215.
- Cytidine [extracellular space] + H+ [extracellular space] → Cytidine [cytosol] + H+ [cytosol]. cytidine transport in via proton symport, encoded by EOQ_RS10905.
- Cytidine [extracellular space] + Sodium [extracellular space] → Cytidine [cytosol] + Sodium [cytosol]. Cytidine Transport in via Sodium Symport, encoded by EOQ_RS07640.
- Diacetyl [cytosol] + H+ [extracellular space] → Diacetyl [extracellular space] + H+ [cytosol]. diacetyl transport out via proton antiport, no gene assigned.
- 2-deoxyadenosine [extracellular space] + H+ [extracellular space] ⇌ 2-deoxyadenosine [cytosol] + H+ [cytosol]. deoxyadenosine transport in via proton symport reversible, encoded by unknown gene and EOQ_RS10905.
- D-alanine [extracellular space] + H+ [extracellular space] ⇌ D-alanine [cytosol] + H+ [cytosol]. D-Alanine Transport via Proton Symport, encoded by (EOQ_RS09225 or EOQ_RS11370) or EOQ_RS08475 or (unknown gene and (EOQ_RS09225 or EOQ_RS11370)).
- Deoxycytidine [extracellular space] + H+ [extracellular space] ⇌ Deoxycytidine [cytosol] + H+ [cytosol]. deoxycytidine transport in via proton symport reversible, encoded by EOQ_RS10905.
- ATP [cytosol] + Gemcitabine [extracellular space] + H2O [cytosol] → ADP [cytosol] + Gemcitabine [cytosol] + H+ [cytosol] + phosphate [cytosol]. Gemcitabine (2,2-difluorodeoxycytidine) Purine nucleoside ABC transporter, no gene assigned.
- 2,2-Difluorodeoxyuridine [cytosol] → 2,2-Difluorodeoxyuridine [extracellular space]. 2,2-Difluorodeoxyuridine export, no gene assigned.
- Deoxyguanosine [extracellular space] + H+ [extracellular space] → Deoxyguanosine [cytosol] + H+ [cytosol]. deoxyguanosine transport in via proton symport, encoded by EOQ_RS10905.
- Deoxyinosine [extracellular space] + H+ [extracellular space] → Deoxyinosine [cytosol] + H+ [cytosol]. deoxyinosine transport in via proton symport, encoded by EOQ_RS10905.
- ATP [cytosol] + 2-deoxy-D-ribose [extracellular space] + H2O [cytosol] → ADP [cytosol] + 2-deoxy-D-ribose [cytosol] + H+ [cytosol] + phosphate [cytosol]. Deoxyribose transport via ABC system, encoded by unknown genes and EOQ_RS07875 and unknown gene.
- H+ [extracellular space] + D-serine [extracellular space] ⇌ H+ [cytosol] + D-serine [cytosol]. d_Serine transport via proton symport, encoded by EOQ_RS09225 or EOQ_RS11370.
- Deoxyuridine [extracellular space] + H+ [extracellular space] → Deoxyuridine [cytosol] + H+ [cytosol]. deoxyuridine transport in via proton symport, encoded by EOQ_RS10905.
- H+ [extracellular space] + D-lactate [extracellular space] ⇌ H+ [cytosol] + D-lactate [cytosol]. D-Lactate Transport via Proton Symport, no gene assigned.
- Ethanol [extracellular space] + H+ [extracellular space] ⇌ Ethanol [cytosol] + H+ [cytosol]. ethanol reversible transport via proton symport, no gene assigned.
- L-Fucose 1-phosphate [extracellular space] + 2 phosphate [cytosol] ⇌ L-Fucose 1-phosphate [cytosol] + 2 phosphate [extracellular space]. Fucose 1-phosphate transport via phosphate antiport, encoded by EOQ_RS02035.
- ATP [cytosol] + Fe2+ [extracellular space] + H2O [cytosol] → ADP [cytosol] + Fe2+ [cytosol] + H+ [cytosol] + phosphate [cytosol]. iron (II) transport via ABC system, encoded by EOQ_RS12145.
- ATP [cytosol] + Fe3+ [extracellular space] + H2O [cytosol] → ADP [cytosol] + Fe3+ [cytosol] + H+ [cytosol] + phosphate [cytosol]. iron (III) transport via ABC system (EC 3.6.3.30), no gene assigned.
- Fe3+ [extracellular space] → Fe3+ [cytosol]. iron III transport, encoded by EOQ_RS07190 and EOQ_RS07195.
- ATP [cytosol] + Ferrichrome [extracellular space] + H2O [cytosol] → ADP [cytosol] + Ferrichrome [cytosol] + H+ [cytosol] + phosphate [cytosol]. Ferrichrome transport via ABC module, encoded by (EOQ_RS03185 and EOQ_RS03180 and (EOQ_RS03175 or EOQ_RS03170)) or unknown genes and EOQ_RS02705) or (EOQ_RS07525 and EOQ_RS07530) or (EOQ_RS07535 or EOQ_RS01540 or EOQ_RS10655).
- ATP [cytosol] + 2 Citrate [extracellular space] + Fe3+ [extracellular space] + H2O [cytosol] → ADP [cytosol] + 2 Citrate [cytosol] + Fe3+ [cytosol] + H+ [cytosol] + phosphate [cytosol]. iron (III) dicitrate transport via ABC system, encoded by EOQ_RS02520.
- ATP [cytosol] + Folate [cytosol] + H2O [cytosol] → ADP [cytosol] + Folate [extracellular space] + H+ [cytosol] + phosphate [cytosol]. Folate Transport by ABCa11, encoded by 908247.3.1269_27.peg or 908247.3.1271_26.peg.
- Formate [extracellular space] + H+ [extracellular space] ⇌ Formate [cytosol] + H+ [cytosol]. formate transport in via proton symport, encoded by EOQ_RS11155 or EOQ_RS07685.
- D-Fructose [extracellular space] + Phosphoenolpyruvate [cytosol] → D-Fructose 1-phosphate [cytosol] + Pyruvate [cytosol]. D-fructose transport via PEP:Pyr PTS, encoded by EOQ_RS02975 and EOQ_RS10410 and unknown gene and EOQ_RS02975 and EOQ_RS02975.
- D-Glucose 6-phosphate [extracellular space] + 2 phosphate [cytosol] → D-Glucose 6-phosphate [cytosol] + 2 phosphate [extracellular space]. Glucose-6-phosphate transport via phosphate antiport, encoded by EOQ_RS02035.
- galactitol [extracellular space] + Phosphoenolpyruvate [cytosol] → Galactitol 1-phosphate [cytosol] + Pyruvate [cytosol]. Galactitol transport via PEP:Pyr PTS, encoded by EOQ_RS10410 and unknown gene and EOQ_RS02195 and EOQ_RS02185 and EOQ_RS02190.
- ATP [cytosol] + D-Galactose [extracellular space] + H2O [cytosol] → ADP [cytosol] + D-Galactose [cytosol] + H+ [cytosol] + phosphate [cytosol]. D-galactose transport via ABC system (EC 3.6.3.17), no gene assigned.
- D-Glucosamine [extracellular space] + Phosphoenolpyruvate [cytosol] → D-Glucosamine 6-phosphate [cytosol] + Pyruvate [cytosol]. D-glucosamine transport via PEP:Pyr PTS, encoded by EOQ_RS10410 and unknown gene.
- ATP [cytosol] + gamma-butyrobetaine [extracellular space] + H2O [cytosol] → ADP [cytosol] + gamma-butyrobetaine [cytosol] + H+ [cytosol] + phosphate [cytosol]. gbbtn[c] ABC transport, encoded by unknown gene and EOQ_RS03095 and unknown gene.
- D-gluconate [extracellular space] + H+ [extracellular space] ⇌ D-gluconate [cytosol] + H+ [cytosol]. D-gluconate transport via proton symport, reversible, encoded by EOQ_RS11710.
- ATP [cytosol] + D-glucose [extracellular space] + H2O [cytosol] → ADP [cytosol] + D-glucose [cytosol] + H+ [cytosol] + phosphate [cytosol]. D-glucose transport via ABC system (EC 3.6.3.17), encoded by EOQ_RS01995.
- D-glucose [extracellular space] + Phosphoenolpyruvate [cytosol] → D-Glucose 6-phosphate [cytosol] + Pyruvate [cytosol]. D-glucose transport via PEP:Pyr PTS, encoded by ((EOQ_RS01920 or EOQ_RS11905) and (EOQ_RS01920 or EOQ_RS11905) and (EOQ_RS01920 or EOQ_RS06010 or EOQ_RS11905)) or ((EOQ_RS01920 or EOQ_RS11905) and EOQ_RS10410 and unknown gene and (EOQ_RS11905 or EOQ_RS01920) and (EOQ_RS06010 or EOQ_RS11905 or EOQ_RS01920)) or (EOQ_RS02165 and EOQ_RS02165).
- ATP [cytosol] + L-glutamine [extracellular space] + H2O [cytosol] → ADP [cytosol] + L-glutamine [cytosol] + H+ [cytosol] + phosphate [cytosol]. L-glutamine transport via ABC system (EC 3.6.3.21), encoded by 908247.3.2544_24.peg.
- ATP [cytosol] + L-glutamate [extracellular space] + H2O [cytosol] → ADP [cytosol] + L-glutamate [cytosol] + H+ [cytosol] + phosphate [cytosol]. L-glutamate transport via ABC system (EC 3.6.3.21), encoded by EOQ_RS14060.
- L-glutamate [extracellular space] + H+ [extracellular space] ⇌ L-glutamate [cytosol] + H+ [cytosol]. L-glutamate transport via proton symport, reversible, encoded by EOQ_RS11055.
- ATP [cytosol] + Glycyl-L-asparagine [extracellular space] + H2O [cytosol] → ADP [cytosol] + Glycyl-L-asparagine [cytosol] + H+ [cytosol] + phosphate [cytosol]. Glycyl-L-asparagine transport via ABC system, encoded by (EOQ_RS08980 or EOQ_RS08960) or (EOQ_RS08990 or EOQ_RS08950) or (EOQ_RS08985 or EOQ_RS08965) or EOQ_RS11540 or (EOQ_RS02130 or EOQ_RS08975 or EOQ_RS08970).
- ATP [cytosol] + Glycyl-L-aspartate [extracellular space] + H2O [cytosol] → ADP [cytosol] + Glycyl-L-aspartate [cytosol] + H+ [cytosol] + phosphate [cytosol]. Glycyl-L-aspartate transport via ABC system, encoded by (EOQ_RS08960 or EOQ_RS08980) or (EOQ_RS08950 or EOQ_RS08990) or (EOQ_RS08965 or EOQ_RS08985) or EOQ_RS11540 or (EOQ_RS08975 or EOQ_RS02130 or EOQ_RS08970).
- ATP [cytosol] + glycine betaine [extracellular space] + H2O [cytosol] → ADP [cytosol] + glycine betaine [cytosol] + H+ [cytosol] + phosphate [cytosol]. Glycine betaine transport via ABC system, encoded by (unknown gene and EOQ_RS03095 and unknown gene) or EOQ_RS03095.
- glycine betaine [extracellular space] + H+ [extracellular space] ⇌ glycine betaine [cytosol] + H+ [cytosol]. Glycine betaine transport via proton symport, reversible, encoded by EOQ_RS00090 or EOQ_RS08515.
- Glycerol 3-phosphate [extracellular space] + H+ [extracellular space] → Glycerol 3-phosphate [cytosol] + H+ [cytosol]. glycerol-3-phosphate transport in via proton symport irreversible, encoded by EOQ_RS07155.
- ATP [cytosol] + Gly-Cys [extracellular space] + H2O [cytosol] → ADP [cytosol] + Gly-Cys [cytosol] + H+ [cytosol] + phosphate [cytosol]. Gly-Cys ABC transporter, encoded by (EOQ_RS08960 or EOQ_RS08980) or (EOQ_RS08950 or EOQ_RS08990) or (EOQ_RS08965 or EOQ_RS08985) or EOQ_RS11540 or (EOQ_RS02130 or EOQ_RS08975 or EOQ_RS08970).
- Glycerol [cytosol] ⇌ Glycerol [extracellular space]. Glycerol Transport via Channel, encoded by EOQ_RS09960.
- ATP [cytosol] + Glycyl-L-glutamine [extracellular space] + H2O [cytosol] → ADP [cytosol] + Glycyl-L-glutamine [cytosol] + H+ [cytosol] + phosphate [cytosol]. Glycyl-L-glutamine transport via ABC system, encoded by (EOQ_RS08980 or EOQ_RS08960) or (EOQ_RS08990 or EOQ_RS08950) or (EOQ_RS08965 or EOQ_RS08985) or EOQ_RS11540 or (EOQ_RS08975 or EOQ_RS02130 or EOQ_RS08970).
- ATP [cytosol] + Glycyl-L-glutamate [extracellular space] + H2O [cytosol] → ADP [cytosol] + Glycyl-L-glutamate [cytosol] + H+ [cytosol] + phosphate [cytosol]. Glycyl-L-glutamate transport via ABC system, encoded by (EOQ_RS08980 or EOQ_RS08960) or (EOQ_RS08990 or EOQ_RS08950) or (EOQ_RS08965 or EOQ_RS08985) or EOQ_RS11540 or (EOQ_RS08975 or EOQ_RS02130 or EOQ_RS08970).
- Glycylleucine [extracellular space] + H+ [extracellular space] → Glycylleucine [cytosol] + H+ [cytosol]. Transport of Glycylleucine by the Apical Pept1 Amino Acid Transporters, encoded by (EOQ_RS08960 or EOQ_RS08980) or (EOQ_RS08950 or EOQ_RS08990) or (EOQ_RS08985 or EOQ_RS08965) or EOQ_RS11540 or (EOQ_RS08975 or EOQ_RS02130 or EOQ_RS08970).
- ATP [cytosol] + Glycyl-L-methionine [extracellular space] + H2O [cytosol] → ADP [cytosol] + Glycyl-L-methionine [cytosol] + H+ [cytosol] + phosphate [cytosol]. Glycyl-L-methionine transport via ABC system, encoded by (EOQ_RS08960 or EOQ_RS08980) or (EOQ_RS08950 or EOQ_RS08990) or (EOQ_RS08965 or EOQ_RS08985) or EOQ_RS11540 or (EOQ_RS08975 or EOQ_RS02130 or EOQ_RS08970).
- ATP [cytosol] + Glycylphenylalanine [extracellular space] + H2O [cytosol] → ADP [cytosol] + Glycylphenylalanine [cytosol] + H+ [cytosol] + phosphate [cytosol]. Glycyl-L-phenylalanine transport via ABC system, encoded by (EOQ_RS08980 or EOQ_RS08960) or (EOQ_RS08950 or EOQ_RS08990) or (EOQ_RS08985 or EOQ_RS08965) or EOQ_RS11540 or (EOQ_RS08970 or EOQ_RS02130 or EOQ_RS08975).

Subsystem: Transport, extracellular